One subsystem of AGORA 1.03 Raoultella planticola ATCC 33531, a genome-scale metabolic model of Raoultella planticola ATCC 33531: 6 reactions and 4 genes.

1. Alpha-galactosidase (EC 3.2.1.22)
   Water + mannotriose (beta-1,4) <=> D-Galactose + Melibiose  (cytosol)
   Genes: g.242501.CDS.452 or g.242501.CDS.567

2. a-galactosidase (stachyose)
   Water + Stachyose <=> D-Galactose + Raffinose  (cytosol)
   Genes: g.242501.CDS.452 or g.242501.CDS.567

3. Raffinose galactohydrolase, EC 3.2.1, 3.2.1.22
   Water + Raffinose => D-Galactose + Sucrose  (cytosol)
   Genes: g.242501.CDS.452 or g.242501.CDS.567

4. sucrose hydrolyzing enzyme, EC 2.4.1.10, 2.4.1.4, 2.4.1.9
   Water + Sucrose => D-Fructose + D-glucose  (cytosol)

5. raffinose hydrolyzing enzyme, EC 3.2.1.26
   Water + Raffinose => D-Fructose + Melibiose  (cytosol)
   Genes: g.242501.CDS.1804 or g.242501.CDS.4823

6. a-galactosidase (melibiose), EC 3.2.1.22
   Water + Melibiose => D-Galactose + D-glucose  (cytosol)
   Genes: g.242501.CDS.452 or g.242501.CDS.567

Subsystem: Plant polysaccharide degradation